One subsystem of Bacteroides stercoris ATCC 43183 (cgj-tang/MAMBO_MCMC_run), a genome-scale metabolic model of Bacteroides stercoris ATCC 43183: 4 reactions and 4 genes.
The model file names no subsystems; reactions are grouped by the subsystem or pathway that their identifiers have in BiGG, VMH, KEGG or MetaCyc, so a group may be only a fragment of its pathway.

- GDP-alpha-D-mannose(2-) + H2O + 2 NAD+ ⇌ GDP-D-mannuronate + 3 H+ + 2 NADH in the cytosol. GDP-D-mannose:NAD+ 6-oxidoreductase (EC 1.1.1.132), encoded by 0000000.0.peg.1142.
- D-Fructose 1-phosphate ⇌ Dihydroxyacetone phosphate + D-Glyceraldehyde in the cytosol. D-Fructose 1-phosphate D-glyceraldehyde-3-phosphate-lyase (EC 4.1.2.13), encoded by 0000000.0.peg.213.
- GDP-4-dehydro-6-deoxy-alpha-D-mannose(2-) + H+ + NADPH → GDP-L-fucose(2-) + NADP+ in the cytosol. GDP-L-fucose synthase (EC 1.1.1.271), encoded by 0000000.0.peg.1791.
- H2O + mannotriose (beta-1,4) ⇌ D-Galactose + Melibiose in the cytosol. Alpha-galactosidase (EC 3.2.1.22), encoded by 0000000.0.peg.2341.

Subsystem: Fructose and mannose metabolism